Phycisphaera-mikurensis (paromita98/RECONSTRUCTION-OF-GENOME-SCALE-METABOLIC-MODEL): paraoxon degradation
Organism: Phycisphaera mikurensis
3 reactions.

1. rxn03721 (rxn03721_c0), EC 3.1.8.1
   H2O + DNTP <=> H+ + PNP + DETP  (cytosol)
   KEGG R05421; MetaNetX MNXR109569

2. rxn03837 (rxn03837_c0), EC 3.1.8.1
   H2O + Paraoxon <=> H+ + PNP + Diethylphosphoric acid  (cytosol)
   KEGG R05548; MetaNetX MNXR109675

3. rxn11584 (rxn11584_c0), EC 3.1.8.1
   H2O + Aryl dialkyl phosphate <=> H+ + Phenol + Dialkyl phosphate  (cytosol)
   KEGG R03979; MetaNetX MNXR108565